One subsystem of ecoli_k12_genome (kshitijtandon/fisabio-gapseq-workshop), a genome-scale metabolic model of an organism or community that the file does not name: 8 reactions and 8 genes.

- ATP + L-Aspartate <=> ADP + 4-Phospho-L-aspartate in the cytosol. ATP:L-aspartate 4-phosphotransferase (EC 2.7.2.4), encoded by NP_414543.1 or NP_418375.1. KEGG R00480; MetaNetX MNXR96085.
- Phosphate + NADP + L-Aspartate4-semialdehyde <=> H+ + NADPH + 4-Phospho-L-aspartate in the cytosol. L-Aspartate-4-semialdehyde:NADP+ oxidoreductase (phosphorylating) (EC 1.2.1.11), encoded by NP_417891.1. KEGG R02291; MetaNetX MNXR96039.
- Pyruvate + L-Aspartate4-semialdehyde => H2O + H+ + (2S,4S)-4-Hydroxy-2,3,4,5-tetrahydrodipicolinate in the cytosol. L-Aspartate-4-semialdehyde hydro-lyase (adding pyruvate and cyclizing) (EC 4.3.3.7, 4.2.1.52), encoded by NP_416973.1.
- H+ + NADH + (2S,4S)-4-Hydroxy-2,3,4,5-tetrahydrodipicolinate => H2O + NAD + tetrahydrodipicolinate in the cytosol. 2,3,4,5-Tetrahydrodipicolinate:NAD+ oxidoreductase (EC 1.17.1.8, 1.3.1.26), encoded by NP_414572.1.
- 2-Oxoglutarate + LL-2,6-Diaminopimelate <=> H2O + H+ + L-Glutamate + tetrahydrodipicolinate in the cytosol. LL-2,6-diaminoheptanedioate:2-oxoglutarate aminotransferase (EC 2.6.1.83), encoded by NP_416880.1. KEGG R07613; MetaNetX MNXR97144.
- H+ + NADPH + (2S,4S)-4-Hydroxy-2,3,4,5-tetrahydrodipicolinate => H2O + NADP + tetrahydrodipicolinate in the cytosol. 2,3,4,5-Tetrahydrodipicolinate:NADP+ oxidoreductase (EC 1.17.1.8, 1.3.1.26), encoded by NP_414572.1.
- LL-2,6-Diaminopimelate <=> meso-2,6-Diaminopimelate in the cytosol. LL-2,6-Diaminoheptanedioate 2-epimerase (EC 5.1.1.7), encoded by NP_418254.2. KEGG R02735; MetaNetX MNXR97143.
- H+ + meso-2,6-Diaminopimelate => CO2 + L-Lysine in the cytosol. meso-2,6-diaminoheptanedioate carboxy-lyase (L-lysine-forming) (EC 4.1.1.20), encoded by NP_417315.1. KEGG R00451; MetaNetX MNXR97141.

Genes: NP_417315.1, NP_414543.1, NP_418375.1, NP_417891.1, NP_416973.1, NP_418254.2, NP_414572.1, NP_416880.1

Subsystem: L-lysine biosynthesis VI